Selenocompound metabolism in Bacteroides fragilis (strain 638R)
Subsystem of Path2Models BMID000000141545, a genome-scale metabolic model of Bacteroides fragilis (strain 638R). It holds 9 reactions and 8 genes.
The model assigns no subsystems; reactions are grouped by the KEGG pathway of their KEGG reaction, so a group may be only a fragment of its pathway. Arrows are two-way because the pipeline did not curate directions.

- 2 H(+) + 3 H2O + 3 NADP(+) + hydrogen selenide ⇌ 5 H(+) + selenous acid + 3 NADPH in the intracellular. Hydrogen selenide:NADP+ oxidoreductase (EC 1.8.1.2, 1.8.1.9), encoded by BF638R_1015.
- H(+) + selenous acid + 4 glutathione ⇌ glutathione disulfide(2-) + 3 H2O + selenodiglutathione(2-) in the intracellular. R09367, no gene assigned.
- H(+) + L-alanine zwitterion + an oxidized electron acceptor + hydrogen selenide ⇌ AH2 + L-selenocysteine zwitterion in the intracellular. L-selenocysteine selenide-lyase (L-alanine-forming) (EC 4.4.1.16), encoded by BF638R_0281.
- 2 H(+) + selenic acid + ATP ⇌ 2 H(+) + diphosphate(3-) + adenosine 5'-phosphoselenate in the intracellular. ATP:selenate adenylyltransferase (EC 2.7.7.4), encoded by BF638R_1679 or MetaCyc_GHND_1606_MONOMER.
- diphosphate(3-) + AMP + Sem-tRNA(Met) ⇌ L-selenomethionine + ATP + tRNA(Met) in the intracellular. Selenomethionine:tRNAMet ligase (AMP-forming) (EC 6.1.1.10), encoded by BF638R_4456.
- 5 H(+) + L-selenomethionine + tetrahydropteroyltri-L-glutamate(4-) ⇌ 5 H(+) + selenohomocysteine + 5-methyltetrahydropteroyltri-L-glutamate(4-) in the intracellular. 5-methyltetrahydropteroyltri-L-glutamate:L-selenohomocysteine Se-methyltransferase (EC 2.1.1.13, 2.1.1.14), encoded by BF638R_3046.
- 2 H(+) + NH4(+) + pyruvate + selenohomocysteine ⇌ 2 H(+) + L-selenocystathionine + H2O in the intracellular. Selenocystathionine L-homocysteine-lyase (deaminating) (EC 4.4.1.8), encoded by BF638R_0971 or BF638R_2189.
- H2O + Se-methyl-L-selenocysteine zwitterion ⇌ NH4(+) + pyruvate + methylselenol in the intracellular. Se-methyl-L-selenocysteine methaneselenol-lyase (deaminating; pyruvate-forming) (EC 4.4.1.16), encoded by BF638R_0281.
- 2 H2O + 2 NADP(+) + methylselenol ⇌ 2 H(+) + Methylselenic acid + 2 NADPH in the intracellular. methaneselenol:NADP+ oxidoreductase (EC 1.8.1.9), encoded by BF638R_1015.

Genes: BF638R_1015, BF638R_4456, BF638R_0281, BF638R_1679, MetaCyc_GHND_1606_MONOMER, BF638R_0971, BF638R_2189, BF638R_3046